A KEGG organism pathway
Organism: Methylobacterium sp. NI91 (Prokaryotes > Bacteria > Alphaproteobacteria > Methylobacterium)
Derived from the reference map by orthology, which does not show that the pathway is active here.

## Genes
  rocF (GU700_02215): (GenBank) arginase [K01476; EC 3.5.3.1]
  GU700_04290: amino acid decarboxylase [K01581; EC 4.1.1.17]
  GU700_09125: ornithine decarboxylase [K01581; EC 4.1.1.17]
  petA (GU700_11465): (GenBank) ubiquinol-cytochrome c reductase iron-sulfur subunit [K00411; EC 7.1.1.8]

Name of this pathway: Efferocytosis - Methylobacterium sp. NI91
KEGG pathway meni04148
Class: Cellular Processes > Transport and catabolism
